A KEGG organism pathway
Organism: Nostoc sp. UHCC 0870 (Prokaryotes > Bacteria > Cyanobacteriota > Nostoc)
The steps and any description are KEGG's general ones. This genome's genes are matched to them by orthology.
Only part of this genome's gene assignments is listed here.

[Reactions]
  (Z)-But-2-ene-1,2,3-tricarboxylate <=> (2S,3R)-3-Hydroxybutane-1,2,3-tricarboxylate. (2S,3R)-3-Hydroxybutane-1,2,3-tricarboxylate <=> (Z)-But-2-ene-1,2,3-tricarboxylate + H2O (R04425, EC 4.2.1.99). Catalysed by aconitate hydratase 2 / 2-methylisocitrate dehydratase: acnB (L6494_25295).
  Propanoyl-CoA <=> Propionyladenylate. Propionyladenylate + CoA <=> AMP + Propanoyl-CoA (R00926, EC 6.2.1.1). Catalysed by acetyl-CoA synthetase: acs (L6494_23650).
  Propionyladenylate <=> Propanoate. ATP + Propanoate <=> Diphosphate + Propionyladenylate (R01354, EC 6.2.1.1). Catalysed by acetyl-CoA synthetase: acs.
  2-Oxobutanoate <=> Propanoyl-CoA. 2-Oxobutanoate + CoA <=> Propanoyl-CoA + Formate (R06987, EC 2.3.1.54). Catalysed by formate C-acetyltransferase: pflB (L6494_02045).
  Enzyme N6-(dihydrolipoyl)lysine => Enzyme N6-(lipoyl)lysine. Enzyme N6-(dihydrolipoyl)lysine + NAD+ <=> Enzyme N6-(lipoyl)lysine + NADH + H+ (R07618, EC 1.8.1.4). Catalysed by dihydrolipoyl dehydrogenase: lpdA (L6494_23925).
  Acetyl-CoA => Malonyl-CoA. ATP + Acetyl-CoA + HCO3- <=> ADP + Orthophosphate + Malonyl-CoA (R00742, EC 6.4.1.2). Catalysed by acetyl-CoA carboxylase, biotin carboxylase subunit: accC (L6494_15355); acetyl-CoA carboxylase carboxyl transferase subunit beta: accD (L6494_04970); acetyl-CoA carboxylase biotin carboxyl carrier protein: accB (L6494_25665).

Name of this pathway: Propanoate metabolism - Nostoc sp. UHCC 0870
KEGG pathway nosc00640
Class: Metabolism > Carbohydrate metabolism
